KBase model GCF_000444875.1: Alternate Carbon Metabolism
Organism: Streptomyces collinus Tu 365
3 reactions and 8 genes.
The model file names no subsystems; reactions are grouped by the subsystem or pathway that their identifiers have in BiGG, VMH, KEGG or MetaCyc, so a group may be only a fragment of its pathway.

1. Lactose galactohydrolase, EC 3.2.1.108, 3.2.1.23
   H2O + LACT ⇌ D-Glucose + Galactose  (cytosol)
   Genes: B446_RS28955 and B446_RS34250 and B446_RS01115 and B446_RS30325 and B446_RS12545 and B446_RS02965
   KEGG R06114

2. Amylomaltase (maltohexaose), EC 2.4.1.25
   Maltose + Maltohexaose ⇌ D-Glucose + Maltoheptaose  (cytosol)
   Genes: B446_RS14050

3. Arbutin 6-phosphate glucohydrolase, EC 3.2.1.86
   H2O + Arbutin-6P ⇌ D-glucose-6-phosphate + Quinol  (cytosol)
   Genes: B446_RS30545

Genes: B446_RS28955, B446_RS34250, B446_RS01115, B446_RS30325, B446_RS12545, B446_RS02965, B446_RS30545, B446_RS14050